Organism: Rattus norvegicus
Category: Metabolic

Reactions
1. NADH + Dihydroxyacetone phosphate + Hydrogen Ion => NAD + Glycerol 3-phosphate; enzyme: Glycerol-3-phosphate dehydrogenase [NAD(+)], cytoplasmic (Gpd1l)
2. Oleoyl-CoA + Glycerol 3-phosphate => Coenzyme A + LPA(18:1(9Z)/0:0); enzyme: Glycerol-3-phosphate acyltransferase 2, mitochondrial (Gpat2)
3. Transport: LPA(18:1(9Z)/0:0) [Mitochondrial Outer Membrane] => LPA(18:1(9Z)/0:0) [Endoplasmic Reticulum Membrane]
4. LPA(18:1(9Z)/0:0) + Oleoyl-CoA => Coenzyme A + PA(18:1(9Z)/18:1(9Z)); enzyme: 1-acylglycerol-3-phosphate O-acyltransferase 1
5. Water + PA(18:1(9Z)/18:1(9Z)) => DG(18:1(9Z)/18:1(9Z)/0:0) + Phosphate; enzyme: Lipin 2
6. Clupanodonoyl-CoA + DG(18:1(9Z)/18:1(9Z)/0:0) => Coenzyme A + TG(18:1(9Z)/18:1(9Z)/22:5(7Z,10Z,13Z,16Z,19Z))[iso3]; enzyme: Diacylglycerol O-acyltransferase (Dgat1)

Linked pathways
Glycolysis via Dihydroxyacetone phosphate

Proteins
Glycerol-3-phosphate dehydrogenase [NAD(+)] (Gpd1l, D3ZAP9); Glycerol-3-phosphate acyltransferase 2, mitochondrial (Gpat2, D3ZI76); 1-acylglycerol-3-phosphate O-acyltransferase 1; Lipin 2; Diacylglycerol O-acyltransferase 1 (Dgat1, Q9ERM3)

Metabolites
Clupanodonoyl-CoA; Coenzyme A; DG(18:1(9Z)/18:1(9Z)/0:0); Dihydroxyacetone phosphate; Glycerol 3-phosphate; Hydrogen Ion; LPA(18:1(9Z)/0:0); NAD; NADH; Oleoyl-CoA; PA(18:1(9Z)/18:1(9Z)); Phosphate; TG(18:1(9Z)/18:1(9Z)/22:5(7Z,10Z,13Z,16Z,19Z))[iso3]; Water

Summary
A triglyceride (TG, triacylglycerol, TAG, or triacylglyceride) is an ester derived from glycerol and three fatty acids. Triglycerides are the main constituents of body fat in humans and other animals, as well as vegetable fat. They are also present in the blood to enable the bidirectional transference of adipose fat and blood glucose from the liver, and are a major component of human skin oils (Wikipedia). De novo biosynthesis of triglycerides is also known as the phosphatidic acid pathway, and it is mainly associated with the liver and adipose tissue. All membrane-localized enzymes are coloured dark green in the image. First, dihydroxyacetone phosphate (or glycerone phosphate) from glycolysis is used by the cytosolic enzyme glycerol-3-phosphate dehydrogenase [NAD(+)] to synthesize sn-glycerol 3-phosphate. Second, the mitochondrial outer membrane enzyme glycerol-3-phosphate acyltransferase esterifies an acyl-group to the sn-1 position of sn-glycerol 3-phosphate to form 1-acyl-sn-glycerol 3-phosphate (lysophosphatidic acid or LPA). The next three steps are localized to the endoplasmic reticulum membrane. The enzyme 1-acyl-sn-glycerol-3-phosphate acyltransferase converts LPA into phosphatidic acid (1,2-diacyl-sn-glycerol 3-phosphate) by esterifying an acyl-group to the sn-2 position of the glycerol backbone. Next, magnesium-dependent phosphatidate phosphatase catalyzes the conversion of phosphatidic acid into diacylglycerol. Last, the enzyme diacylglycerol O-acyltransferase synthesizes triacylglycerol from diacylglycerol and a fatty acyl-CoA.

Pathway: De Novo Triacylglycerol Biosynthesis TG(18:1(9Z)/18:1(9Z)/22:5(7Z,10Z,13Z,16Z,19Z)) (SMP0090416, PW091436)